2-Oxocarboxylic acid metabolism - Rhodococcus sp. 21391
KEGG pathway rhzq01210
Organism: Rhodococcus sp. 21391 (Prokaryotes > Bacteria > Actinomycetota > Rhodococcus)
Projected from a reference pathway through KEGG orthologs, so not all of it need apply to this organism.
Only part of this genome's gene assignments is listed here.
Class: Pathway map

2-Oxocarboxylic acids, also called 2-oxo acids and alpha-keto acids, are the most elementary set of metabolites that includes pyruvate (2-oxopropanoate), 2-oxobutanoate, oxaloacetate (2-oxosuccinate) and 2-oxoglutarate. This diagram illustrates the architecture of chain extension and modification reaction modules for 2-oxocarboxylic acids. The chain extension module RM001 is a tricarboxylic pathway where acetyl-CoA derived carbon is used to extend the chain length by one. The chain modification modules RM002 (including RM032) and RM033, together with a reductive amination step (RC00006 or RC00036), generate basic and branched-chain amino acids, respectively. The modification module RM030 is used in the biosynthesis of glucosinolates, a class of plant secondary metabolites, for conversion to oxime followed by addition of thio-glucose moiety. Furthermore, the chain extension from 2-oxoadipate to 2-oxosuberate is followed by coenzyme B biosynthesis in methonogenic archaea.

Valine/isoleucine biosynthesis, pyruvate => valine / 2-oxobutanoate => isoleucine (module M00019, complete in this genome):
1. Pyruvate => (S)-2-Acetolactate. (S)-2-Acetolactate + CO2 <=> 2 Pyruvate (R00226, EC 2.2.1.6). Catalysed by acetolactate synthase I/III small subunit: ilvN (GO592_17065).
2. (S)-2-Acetolactate <=> 3-Hydroxy-3-methyl-2-oxobutanoic acid (R05071, EC 1.1.1.86). Catalysed by ketol-acid reductoisomerase: ilvC (GO592_17060).
3. 3-Hydroxy-3-methyl-2-oxobutanoic acid => (R)-2,3-Dihydroxy-3-methylbutanoate. (R)-2,3-Dihydroxy-3-methylbutanoate + NADP+ <=> 3-Hydroxy-3-methyl-2-oxobutanoic acid + NADPH + H+ (R04440, EC 1.1.1.86). Catalysed by ketol-acid reductoisomerase: ilvC.
- Alternative to steps 2-3: (S)-2-Acetolactate => (R)-2,3-Dihydroxy-3-methylbutanoate. (R)-2,3-Dihydroxy-3-methylbutanoate + NADP+ <=> (S)-2-Acetolactate + NADPH + H+ (R04439, EC 1.1.1.86). Catalysed by ketol-acid reductoisomerase: ilvC.
4. (R)-2,3-Dihydroxy-3-methylbutanoate => 3-Methyl-2-oxobutanoic acid. (R)-2,3-Dihydroxy-3-methylbutanoate <=> 3-Methyl-2-oxobutanoic acid + H2O (R04441, EC 4.2.1.9). Catalysed by dihydroxy-acid dehydratase: ilvD (GO592_17080), ilvD (GO592_24180).
5. 3-Methyl-2-oxobutanoic acid <=> L-Valine. L-Valine + 2-Oxoglutarate <=> 3-Methyl-2-oxobutanoic acid + L-Glutamate (R01214, EC 2.6.1.42). Catalysed by branched-chain amino acid aminotransferase: GO592_00170.
6. New starting compound: 2-Oxobutanoate => (S)-2-Aceto-2-hydroxybutanoate. Pyruvate + 2-Oxobutanoate <=> (S)-2-Aceto-2-hydroxybutanoate + CO2 (R08648, EC 2.2.1.6). Catalysed by acetolactate synthase I/III small subunit: ilvN.
7. (S)-2-Aceto-2-hydroxybutanoate <=> (R)-3-Hydroxy-3-methyl-2-oxopentanoate (R05069, EC 1.1.1.86). Catalysed by ketol-acid reductoisomerase: ilvC.
8. (R)-3-Hydroxy-3-methyl-2-oxopentanoate => (R)-2,3-Dihydroxy-3-methylpentanoate. (R)-2,3-Dihydroxy-3-methylpentanoate + NADP+ <=> (R)-3-Hydroxy-3-methyl-2-oxopentanoate + NADPH + H+ (R05068, EC 1.1.1.86). Catalysed by ketol-acid reductoisomerase: ilvC.
9. (R)-2,3-Dihydroxy-3-methylpentanoate => (S)-3-Methyl-2-oxopentanoic acid. (R)-2,3-Dihydroxy-3-methylpentanoate <=> (S)-3-Methyl-2-oxopentanoic acid + H2O (R05070, EC 4.2.1.9). Catalysed by dihydroxy-acid dehydratase: ilvD.
10. (S)-3-Methyl-2-oxopentanoic acid <=> L-Isoleucine. L-Isoleucine + 2-Oxoglutarate <=> (S)-3-Methyl-2-oxopentanoic acid + L-Glutamate (R02199, EC 2.6.1.42). Catalysed by branched-chain amino acid aminotransferase: GO592_00170.

Citrate cycle, first carbon oxidation, oxaloacetate => 2-oxoglutarate (module M00010, complete in this genome):
1. Oxaloacetate + Acetyl-CoA => Citrate. Citrate + CoA <=> Acetyl-CoA + H2O + Oxaloacetate (R00351, EC 2.3.3.1). Catalysed by citrate synthase: GO592_24615.
2. Citrate => Isocitrate. Citrate <=> cis-Aconitate + H2O (R01325, EC 4.2.1.3). Catalysed by aconitate hydratase A / 2-methylisocitrate dehydratase: acnA (GO592_13940), GO592_41115. Then: Isocitrate <=> cis-Aconitate + H2O (R01900, EC 4.2.1.3). Catalysed by aconitate hydratase A / 2-methylisocitrate dehydratase: acnA, GO592_41115. Alternatively: Citrate <=> Isocitrate (R01324, EC 4.2.1.3). Catalysed by aconitate hydratase A / 2-methylisocitrate dehydratase: acnA, GO592_41115.
3. Isocitrate => 2-Oxoglutarate. Reaction R01899 then R00268 or R00267 or R00709.

Leucine biosynthesis, 2-oxoisovalerate => 2-oxoisocaproate (module M00432, complete in this genome):
1. 3-Methyl-2-oxobutanoic acid + Acetyl-CoA => alpha-Isopropylmalate. alpha-Isopropylmalate + CoA <=> Acetyl-CoA + 3-Methyl-2-oxobutanoic acid + H2O (R01213, EC 2.3.3.13). Catalysed by 2-isopropylmalate synthase: leuA (GO592_28525).
2. alpha-Isopropylmalate => (2R,3S)-3-Isopropylmalate. alpha-Isopropylmalate <=> 2-Isopropylmaleate + H2O (R03968, EC 4.2.1.33). Catalysed by 3-isopropylmalate/(R)-2-methylmalate dehydratase large subunit: leuC (GO592_17005); 3-isopropylmalate/(R)-2-methylmalate dehydratase small subunit: leuD (GO592_17000). Then: (2R,3S)-3-Isopropylmalate <=> 2-Isopropylmaleate + H2O (R04001, EC 4.2.1.33). Catalysed by 3-isopropylmalate/(R)-2-methylmalate dehydratase large subunit: leuC; 3-isopropylmalate/(R)-2-methylmalate dehydratase small subunit: leuD.
3. (2R,3S)-3-Isopropylmalate => 4-Methyl-2-oxopentanoate. (2R,3S)-3-Isopropylmalate + NAD+ <=> (2S)-2-Isopropyl-3-oxosuccinate + NADH + H+ (R04426, EC 1.1.1.85). Catalysed by 3-isopropylmalate dehydrogenase: GO592_17050. Then: 4-Methyl-2-oxopentanoate + CO2 <=> (2S)-2-Isopropyl-3-oxosuccinate (R01652). Non-enzymatic.

Isoleucine biosynthesis, pyruvate => 2-oxobutanoate (module M00535, partly present):
1. Pyruvate => (R)-2-Methylmalate. Reaction R07399.
2. (R)-2-Methylmalate => 2-Methylmaleate. (R)-2-Methylmalate <=> 2-Methylmaleate + H2O (R03896, EC 4.2.1.35). Catalysed by 3-isopropylmalate/(R)-2-methylmalate dehydratase large subunit: leuC; 3-isopropylmalate/(R)-2-methylmalate dehydratase small subunit: leuD.
3. 2-Methylmaleate => D-erythro-3-Methylmalate. 2-Methylmaleate + H2O <=> D-erythro-3-Methylmalate (R03898, EC 4.2.1.35). Catalysed by 3-isopropylmalate/(R)-2-methylmalate dehydratase large subunit: leuC; 3-isopropylmalate/(R)-2-methylmalate dehydratase small subunit: leuD.
4. D-erythro-3-Methylmalate => 2-Oxobutanoate. 2-Oxobutanoate + CO2 + NADH + H+ <=> D-erythro-3-Methylmalate + NAD+ (R00994, EC 1.1.1.85). Catalysed by 3-isopropylmalate dehydrogenase: GO592_17050.

Further reactions:
- L-Glutamate => N-Acetyl-L-glutamate. Acetyl-CoA + L-Glutamate <=> CoA + N-Acetyl-L-glutamate (R00259, EC 2.3.1.1). Catalysed by amino-acid N-acetyltransferase: GO592_16065.
- N-Acetyl-L-glutamate => N-Acetyl-L-glutamate 5-phosphate. ATP + N-Acetyl-L-glutamate <=> ADP + N-Acetyl-L-glutamate 5-phosphate (R02649, EC 2.7.2.8). Catalysed by acetylglutamate kinase: argB (GO592_09545).
- 4-Phospho-L-aspartate => L-Aspartate 4-semialdehyde. L-Aspartate 4-semialdehyde + Orthophosphate + NADP+ <=> 4-Phospho-L-aspartate + NADPH + H+ (R02291, EC 1.2.1.11). Catalysed by aspartate-semialdehyde dehydrogenase: GO592_28190.
- L-Aspartate 4-semialdehyde => L-2,4-Diaminobutanoate. L-Glutamate + L-Aspartate 4-semialdehyde <=> 2-Oxoglutarate + L-2,4-Diaminobutanoate (R06977, EC 2.6.1.76). Catalysed by diaminobutyrate-2-oxoglutarate transaminase: ectB (GO592_07780).
- 2-Oxoglutarate <=> L-Glutamate. L-Alanine + 2-Oxoglutarate <=> Pyruvate + L-Glutamate (R00258, EC 2.6.1.2). Catalysed by alanine-synthesizing transaminase: GO592_22435.
- 2-Oxoglutarate => Succinyl-CoA. 2-Oxoglutarate + CoA + NAD+ <=> Succinyl-CoA + CO2 + NADH + H+ (R08549, EC 1.2.1.105). Catalysed by dihydrolipoyl dehydrogenase: lpdA (GO592_00385), lpdA (GO592_03865), lpdA (GO592_23260), lpdA (GO592_32580), lpdA (GO592_33520); multifunctional 2-oxoglutarate metabolism enzyme: GO592_19660.
- 2-Oxoadipate => Glutaryl-CoA. 2-Oxoadipate + CoA + NAD+ <=> Glutaryl-CoA + CO2 + NADH + H+ (R01933, EC 1.2.1.-). Catalysed by dihydrolipoyl dehydrogenase: lpdA.
- 2-Oxoadipate <=> L-2-Aminoadipate. L-2-Aminoadipate + 2-Oxoglutarate <=> 2-Oxoadipate + L-Glutamate (R01939, EC 2.6.1.39). Catalysed by 2-aminoadipate transaminase: GO592_18260.
- Pyruvate => Acetyl-CoA. Pyruvate + CoA + NAD+ <=> Acetyl-CoA + CO2 + NADH + H+ (R00209, EC 1.2.1.104). Catalysed by pyruvate dehydrogenase E1 component subunit alpha: pdhA (GO592_13365); pyruvate dehydrogenase E1 component: aceE (GO592_08315), GO592_33555; dihydrolipoyl dehydrogenase: lpdA; pyruvate dehydrogenase E2 component (dihydrolipoyllysine-residue acetyltransferase): sucB (GO592_08555).
- 3-Methyl-2-oxobutanoic acid => 2-Methylpropanoyl-CoA. 3-Methyl-2-oxobutanoic acid + CoA + NAD+ <=> 2-Methylpropanoyl-CoA + CO2 + NADH + H+ (R01210, EC 1.2.1.25). Catalysed by 2-oxoisovalerate dehydrogenase E1 component subunit alpha: pdhA (GO592_06405), pdhA (GO592_32565), pdhA (GO592_33505); dihydrolipoyl dehydrogenase: lpdA; 2-oxoisovalerate dehydrogenase E2 component (dihydrolipoyl transacylase): GO592_06395.
- 2-Oxobutanoate <=> (S)-2-Aminobutanoate. (S)-2-Aminobutanoate + 2-Oxoglutarate <=> 2-Oxobutanoate + L-Glutamate (R10991, EC 2.6.1.42). Catalysed by branched-chain amino acid aminotransferase: GO592_00170.
- (S)-3-Methyl-2-oxopentanoic acid => (S)-2-Methylbutanoyl-CoA. (S)-3-Methyl-2-oxopentanoic acid + CoA + NAD+ <=> (S)-2-Methylbutanoyl-CoA + CO2 + NADH + H+ (R03171, EC 1.2.1.25). Catalysed by 2-oxoisovalerate dehydrogenase E1 component subunit alpha: pdhA; dihydrolipoyl dehydrogenase: lpdA; 2-oxoisovalerate dehydrogenase E2 component (dihydrolipoyl transacylase): GO592_06395.
- alpha-Isopropylmalate => (2R,3S)-3-Isopropylmalate. (2R,3S)-3-Isopropylmalate <=> alpha-Isopropylmalate (R10170, EC 4.2.1.33). Catalysed by 3-isopropylmalate/(R)-2-methylmalate dehydratase large subunit: leuC; 3-isopropylmalate/(R)-2-methylmalate dehydratase small subunit: leuD.
- (2R,3S)-3-Isopropylmalate => 4-Methyl-2-oxopentanoate. (2R,3S)-3-Isopropylmalate + NAD+ <=> 4-Methyl-2-oxopentanoate + CO2 + NADH + H+ (R10052, EC 1.1.1.85). Catalysed by 3-isopropylmalate dehydrogenase: GO592_17050.
- 4-Methyl-2-oxopentanoate <=> L-Leucine. L-Leucine + 2-Oxoglutarate <=> 4-Methyl-2-oxopentanoate + L-Glutamate (R01090, EC 2.6.1.42). Catalysed by branched-chain amino acid aminotransferase: GO592_00170.
- 4-Methyl-2-oxopentanoate => 3-Methylbutanoyl-CoA. 4-Methyl-2-oxopentanoate + CoA + NAD+ <=> 3-Methylbutanoyl-CoA + CO2 + NADH + H+ (R01651, EC 1.2.1.25). Catalysed by 2-oxoisovalerate dehydrogenase E1 component subunit alpha: pdhA; dihydrolipoyl dehydrogenase: lpdA; 2-oxoisovalerate dehydrogenase E2 component (dihydrolipoyl transacylase): GO592_06395.
- L-Alanine <=> Pyruvate. L-Alanine + Glyoxylate <=> Pyruvate + Glycine (R00369, EC 2.6.1.-). Catalysed by 2-aminoadipate transaminase: GO592_18260.
- 2-(2'-Methylthio)ethylmalic acid <=> 3-(2'-Methylthio)ethylmalic acid (R08620, EC 4.2.1.170). Catalysed by 3-isopropylmalate/(R)-2-methylmalate dehydratase large subunit: leuC.
- Links 2-Oxo-5-methylthiopentanoic acid and Homomethionine. 2-Oxo-5-methylthiopentanoic acid + L-Amino acid <=> Homomethionine + 2-Oxo acid (R08622, EC 2.6.1.-). Catalysed by branched-chain amino acid aminotransferase: GO592_00170.
- 2-(3'-Methylthio)propylmalic acid <=> 3-(3'-Methylthio)propylmalic acid (R08624, EC 4.2.1.170). Catalysed by 3-isopropylmalate/(R)-2-methylmalate dehydratase large subunit: leuC.
- Links 2-Oxo-6-methylthiohexanoic acid and Dihomomethionine. 2-Oxo-6-methylthiohexanoic acid + L-Amino acid <=> Dihomomethionine + 2-Oxo acid (R08626, EC 2.6.1.-). Catalysed by branched-chain amino acid aminotransferase: GO592_00170.
- 2-(4'-Methylthio)butylmalic acid <=> 3-(4'-Methylthio)butylmalic acid (R08628, EC 4.2.1.170). Catalysed by 3-isopropylmalate/(R)-2-methylmalate dehydratase large subunit: leuC.
- 2-(5'-Methylthio)pentylmalic acid <=> 3-(5'-Methylthio)pentylmalic acid (R08634, EC 4.2.1.170). Catalysed by 3-isopropylmalate/(R)-2-methylmalate dehydratase large subunit: leuC.
- 2-(6'-Methylthio)hexylmalic acid <=> 3-(6'-Methylthio)hexylmalic acid (R08641, EC 4.2.1.170). Catalysed by 3-isopropylmalate/(R)-2-methylmalate dehydratase large subunit: leuC.
- 2-(7'-Methylthio)heptylmalic acid <=> 3-(7'-Methylthio)heptylmalic acid (R08645, EC 4.2.1.170). Catalysed by 3-isopropylmalate/(R)-2-methylmalate dehydratase large subunit: leuC.

Modules complete in this genome:
- Valine/isoleucine biosynthesis, pyruvate => valine / 2-oxobutanoate => isoleucine (M00019)
- Ornithine biosynthesis, glutamate => ornithine (M00028)
- Ectoine biosynthesis, aspartate => ectoine (M00033)
- Citrate cycle, first carbon oxidation, oxaloacetate => 2-oxoglutarate (M00010)
- Citrate cycle, second carbon oxidation, 2-oxoglutarate => oxaloacetate (M00011)
- Leucine biosynthesis, 2-oxoisovalerate => 2-oxoisocaproate (M00432)
- Pyruvate oxidation, pyruvate => acetyl-CoA (M00307)
